# Styrene degradation - Pseudoalteromonas sp. LC2018020214
KEGG pathway pslc00643
Organism: Pseudoalteromonas sp. LC2018020214 (Prokaryotes > Bacteria > other Gammaproteobacteria > Pseudoalteromonas)
Genes are placed on KEGG's reference pathway by orthology. The organism may not use every step.
Class: Metabolism > Xenobiotics biodegradation and metabolism

## Reactions
  Homogentisate => 4-Maleylacetoacetate. Homogentisate + Oxygen <=> 4-Maleylacetoacetate (R02519, EC 1.13.11.5). Catalysed by homogentisate 1,2-dioxygenase: JG479_18035.
  4-Maleylacetoacetate <=> 4-Fumarylacetoacetate (R03181, EC 5.2.1.2). Catalysed by maleylacetoacetate isomerase: maiA (JG479_18040).
  4-Fumarylacetoacetate => Fumarate + Acetoacetate. Acetoacetate + Fumarate <=> 4-Fumarylacetoacetate + H2O (R01364, EC 3.7.1.2). Catalysed by fumarylacetoacetase: fahA (JG479_11730).
  Acrylamide => Acrylic acid. Acrylic acid + Ammonia <=> Acrylamide + H2O (R05551, EC 3.5.1.4). Catalysed by amidase: JG479_17550, JG479_18840.
  2-Phenylacetamide => Phenylacetic acid. 2-Phenylacetamide + H2O <=> Phenylacetic acid + Ammonia (R02540, EC 3.5.1.4). Catalysed by amidase: JG479_17550, JG479_18840.
